EMBL GEMs Porphyromonas gingivicanis JCM 15907: Glycine, serine, alanine, and threonine metabolism
Organism: Porphyromonas gingivicanis JCM 15907
3 reactions and 2 genes.
The model file names no subsystems; reactions are grouped by the subsystem or pathway that their identifiers have in BiGG, VMH, KEGG or MetaCyc, so a group may be only a fragment of its pathway.

reaction | equation | compartment | EC | gene rule | PMID
GLYATi: Glycine C acetyltransferase  irreversible | L-2-Amino-3-oxobutanoate + CoA => Acetyl-CoA + Glycine | cytosol | 2.3.1.37 | WP_025842226.1 | -
THRA2i: L-allo-Threonine Aldolase | L-Allo-threonine => Acetaldehyde + Glycine | cytosol | 4.1.2.5 | WP_025843431.1 | -
THRAi: Threonine aldolase | L-Threonine => Acetaldehyde + Glycine | cytosol | 4.1.2.5 | WP_025843431.1 | -